Pathway: Metabolic pathways - Geobacter pickeringii (part 3 of 6)
KEGG pathway gpi01100
Organism: Geobacter pickeringii (Prokaryotes > Bacteria > Thermodesulfobacteriota > Geobacter)
Derived from the reference map by orthology, which does not show that the pathway is active here.

[De novo purine biosynthesis, PRPP + glutamine => IMP (module M00048, partly present)]
(4) 5'-Phosphoribosyl-N-formylglycinamide <=> 2-(Formamido)-N1-(5'-phosphoribosyl)acetamidine. ATP + 5'-Phosphoribosyl-N-formylglycinamide + L-Glutamine + H2O <=> ADP + Orthophosphate + 2-(Formamido)-N1-(5'-phosphoribosyl)acetamidine + L-Glutamate (R04463, EC 6.3.5.3). Catalysed by phosphoribosylformylglycinamidine synthase subunit PurQ / glutaminase: GPICK_08385; phosphoribosylformylglycinamidine synthase subunit PurSL: GPICK_08390.
(5) 2-(Formamido)-N1-(5'-phosphoribosyl)acetamidine <=> Aminoimidazole ribotide. ATP + 2-(Formamido)-N1-(5'-phosphoribosyl)acetamidine <=> ADP + Orthophosphate + Aminoimidazole ribotide (R04208, EC 6.3.3.1). Catalysed by phosphoribosylformylglycinamidine cyclo-ligase: GPICK_08350.
(6) Aminoimidazole ribotide <=> 5-Carboxyamino-1-(5-phospho-D-ribosyl)imidazole. Reaction R07404. No gene is listed for this step.
(7) 5-Carboxyamino-1-(5-phospho-D-ribosyl)imidazole <=> 1-(5-Phospho-D-ribosyl)-5-amino-4-imidazolecarboxylate (R07405, EC 5.4.99.18). Catalysed by 5-(carboxyamino)imidazole ribonucleotide mutase: GPICK_13355.
(8) 1-(5-Phospho-D-ribosyl)-5-amino-4-imidazolecarboxylate <=> 1-(5'-Phosphoribosyl)-5-amino-4-(N-succinocarboxamide)-imidazole. ATP + 1-(5-Phospho-D-ribosyl)-5-amino-4-imidazolecarboxylate + L-Aspartate <=> ADP + Orthophosphate + 1-(5'-Phosphoribosyl)-5-amino-4-(N-succinocarboxamide)-imidazole (R04591, EC 6.3.2.6). Catalysed by phosphoribosylaminoimidazole-succinocarboxamide synthase: GPICK_05255.
(9) 1-(5'-Phosphoribosyl)-5-amino-4-(N-succinocarboxamide)-imidazole <=> 1-(5'-Phosphoribosyl)-5-amino-4-imidazolecarboxamide. 1-(5'-Phosphoribosyl)-5-amino-4-(N-succinocarboxamide)-imidazole <=> Fumarate + 1-(5'-Phosphoribosyl)-5-amino-4-imidazolecarboxamide (R04559, EC 4.3.2.2). Catalysed by adenylosuccinate lyase: GPICK_08400.
(10) 1-(5'-Phosphoribosyl)-5-amino-4-imidazolecarboxamide <=> 1-(5'-Phosphoribosyl)-5-formamido-4-imidazolecarboxamide. 10-Formyltetrahydrofolate + 1-(5'-Phosphoribosyl)-5-amino-4-imidazolecarboxamide <=> Tetrahydrofolate + 1-(5'-Phosphoribosyl)-5-formamido-4-imidazolecarboxamide (R04560, EC 2.1.2.3). Catalysed by phosphoribosylaminoimidazolecarboxamide formyltransferase / IMP cyclohydrolase: purH (GPICK_13365).
(11) 1-(5'-Phosphoribosyl)-5-formamido-4-imidazolecarboxamide <=> IMP. IMP + H2O <=> 1-(5'-Phosphoribosyl)-5-formamido-4-imidazolecarboxamide (R01127, EC 3.5.4.10). Catalysed by phosphoribosylaminoimidazolecarboxamide formyltransferase / IMP cyclohydrolase: purH.

[Cobalamin biosynthesis, anaerobic, uroporphyrinogen III => sirohydrochlorin => cobyrinate a,c-diamide (module M00924, partly present)]
(1) Uroporphyrinogen III <=> Precorrin 2. Reaction R03194 (GPICK_14850), as in step 6 of module M00846.
(2) Precorrin 2 <=> Sirohydrochlorin. Reaction R03947 (GPICK_14830), as in step 7 of module M00846.
(3) Sirohydrochlorin <=> Cobalt-sirohydrochlorin. Reaction R05807. No gene is listed for this step.
(4) Cobalt-sirohydrochlorin <=> Cobalt-factor III. Cobalt-sirohydrochlorin + S-Adenosyl-L-methionine <=> Cobalt-factor III + S-Adenosyl-L-homocysteine (R05808, EC 2.1.1.151). Catalysed by precorrin-2/cobalt-factor-2 C20-methyltransferase: GPICK_02675.
(5) Cobalt-factor III <=> Cobalt-precorrin 4. Reaction R11580. No gene is listed for this step.
(6) Cobalt-precorrin 4 <=> Cobalt-precorrin 5A. Cobalt-precorrin 4 + S-Adenosyl-L-methionine <=> Cobalt-precorrin 5A + S-Adenosyl-L-homocysteine (R05810, EC 2.1.1.271). Catalysed by precorrin-4/cobalt-precorrin-4 C11-methyltransferase: cbiF (GPICK_02680).
(7) Cobalt-precorrin 5A <=> Cobalt-precorrin 5B. Cobalt-precorrin 5A + H2O <=> Cobalt-precorrin 5B + Acetaldehyde (R07772, EC 3.7.1.12). Catalysed by cobalt-precorrin 5A hydrolase: GPICK_02695.
(8) Cobalt-precorrin 5B <=> Cobalt-precorrin 6. Cobalt-precorrin 5B + S-Adenosyl-L-methionine <=> Cobalt-precorrin 6 + S-Adenosyl-L-homocysteine (R07773, EC 2.1.1.195). Catalysed by cobalt-precorrin-5B (C1)-methyltransferase: GPICK_02665.
(9) Cobalt-precorrin 6 <=> Cobalt-dihydro-precorrin 6. Reaction R05812. No gene is listed for this step.
(10) Cobalt-dihydro-precorrin 6 <=> Cobalt-precorrin 7. Cobalt-dihydro-precorrin 6 + S-Adenosyl-L-methionine <=> Cobalt-precorrin 7 + S-Adenosyl-L-homocysteine + CO2 (R07774, EC 2.1.1.196). Catalysed by precorrin-6B C5,15-methyltransferase / cobalt-precorrin-6B C5,C15-methyltransferase: GPICK_02670.
(11) Cobalt-precorrin 7 <=> Cobalt-precorrin 8. Cobalt-precorrin 7 + S-Adenosyl-L-methionine <=> Cobalt-precorrin 8 + S-Adenosyl-L-homocysteine (R07775, EC 2.1.1.289). Catalysed by precorrin-6B C5,15-methyltransferase / cobalt-precorrin-6B C5,C15-methyltransferase: GPICK_02670.
(12) Cobalt-precorrin 8 <=> Cobyrinate (R05814, EC 5.4.99.60). Catalysed by precorrin-8X/cobalt-precorrin-8 methylmutase: GPICK_02655.
(13) Cobyrinate <=> Cob(II)yrinate a,c diamide. Cobyrinate + 2 L-Glutamine + 2 ATP + 2 H2O <=> Cob(II)yrinate a,c diamide + 2 L-Glutamate + 2 ADP + 2 Orthophosphate (R05815, EC 6.3.5.11). Catalysed by cobyrinic acid a,c-diamide synthase: GPICK_02625.

[Histidine biosynthesis, PRPP => histidine (module M00026, partly present)]
(1) 5-Phospho-alpha-D-ribose 1-diphosphate <=> 1-(5-Phospho-D-ribosyl)-ATP. 1-(5-Phospho-D-ribosyl)-ATP + Diphosphate <=> ATP + 5-Phospho-alpha-D-ribose 1-diphosphate (R01071, EC 2.4.2.17). Catalysed by ATP phosphoribosyltransferase: GPICK_02210; ATP phosphoribosyltransferase regulatory subunit: GPICK_14955.
(2) 1-(5-Phospho-D-ribosyl)-ATP <=> Phosphoribosyl-AMP. 1-(5-Phospho-D-ribosyl)-ATP + H2O <=> Phosphoribosyl-AMP + Diphosphate (R04035, EC 3.6.1.31). Catalysed by phosphoribosyl-ATP pyrophosphohydrolase: GPICK_02245.
(3) Phosphoribosyl-AMP <=> 5-(5-Phospho-D-ribosylaminoformimino)-1-(5-phosphoribosyl)-imidazole-4-carboxamide. Phosphoribosyl-AMP + H2O <=> 5-(5-Phospho-D-ribosylaminoformimino)-1-(5-phosphoribosyl)-imidazole-4-carboxamide (R04037, EC 3.5.4.19). Catalysed by phosphoribosyl-AMP cyclohydrolase: GPICK_07505.
(4) 5-(5-Phospho-D-ribosylaminoformimino)-1-(5-phosphoribosyl)-imidazole-4-carboxamide <=> N-(5'-Phospho-D-1'-ribulosylformimino)-5-amino-1-(5''-phospho-D-ribosyl)-4-imidazolecarboxamide (R04640, EC 5.3.1.16). Catalysed by phosphoribosylformimino-5-aminoimidazole carboxamide ribotide isomerase: GPICK_02235.
(5) N-(5'-Phospho-D-1'-ribulosylformimino)-5-amino-1-(5''-phospho-D-ribosyl)-4-imidazolecarboxamide <=> D-erythro-1-(Imidazol-4-yl)glycerol 3-phosphate. N-(5'-Phospho-D-1'-ribulosylformimino)-5-amino-1-(5''-phospho-D-ribosyl)-4-imidazolecarboxamide + L-Glutamine <=> D-erythro-1-(Imidazol-4-yl)glycerol 3-phosphate + 1-(5'-Phosphoribosyl)-5-amino-4-imidazolecarboxamide + L-Glutamate (R04558, EC 4.3.2.10). Catalysed by imidazole glycerol-phosphate synthase subunit HisF: GPICK_02240; imidazole glycerol-phosphate synthase subunit HisH: hisH (GPICK_02230).
(6) D-erythro-1-(Imidazol-4-yl)glycerol 3-phosphate <=> 3-(Imidazol-4-yl)-2-oxopropyl phosphate. D-erythro-1-(Imidazol-4-yl)glycerol 3-phosphate <=> 3-(Imidazol-4-yl)-2-oxopropyl phosphate + H2O (R03457, EC 4.2.1.19). Catalysed by imidazoleglycerol-phosphate dehydratase: hisB (GPICK_02225).
(7) 3-(Imidazol-4-yl)-2-oxopropyl phosphate <=> L-Histidinol phosphate. L-Histidinol phosphate + 2-Oxoglutarate <=> 3-(Imidazol-4-yl)-2-oxopropyl phosphate + L-Glutamate (R03243, EC 2.6.1.9). Catalysed by histidinol-phosphate aminotransferase: GPICK_02220.
(8) L-Histidinol phosphate <=> L-Histidinol. Reaction R03013. No gene is listed for this step.
(9) L-Histidinol <=> L-Histidinal. L-Histidinol + NAD+ <=> L-Histidinal + NADH + H+ (R03012, EC 1.1.1.23). Catalysed by histidinol dehydrogenase: GPICK_02215.
(10) L-Histidinal <=> L-Histidine. L-Histidinal + H2O + NAD+ <=> L-Histidine + NADH + H+ (R01163, EC 1.1.1.23). Catalysed by histidinol dehydrogenase: GPICK_02215.

[Heme biosynthesis, plants and bacteria, glutamate => heme (module M00121, partly present)]
(1) L-Glutamate <=> L-Glutamyl-tRNA(Glu). tRNA(Glu) + L-Glutamate + ATP <=> L-Glutamyl-tRNA(Glu) + Diphosphate + AMP (R05578, EC 6.1.1.17). Catalysed by glutamyl-tRNA synthetase: GPICK_06970.
(2) L-Glutamyl-tRNA(Glu) <=> (S)-4-Amino-5-oxopentanoate. Reaction R04109 (GPICK_14840), as in step 1 of module M00846.
(3) (S)-4-Amino-5-oxopentanoate <=> 5-Aminolevulinate. Reaction R02272 (GPICK_15315), as in step 2 of module M00846.
(4) 5-Aminolevulinate <=> Porphobilinogen. Reaction R00036 (GPICK_01365), as in step 3 of module M00846.
(5) Porphobilinogen <=> Hydroxymethylbilane. Reaction R00084 (GPICK_14845), as in step 4 of module M00846.
(6) Hydroxymethylbilane <=> Uroporphyrinogen III. Reaction R03165 (GPICK_14850), as in step 5 of module M00846.
(7) Uroporphyrinogen III <=> Coproporphyrinogen III. Uroporphyrinogen III <=> Coproporphyrinogen III + 4 CO2 (R03197, EC 4.1.1.37). Catalysed by uroporphyrinogen decarboxylase: GPICK_00070.
(8) Coproporphyrinogen III <=> Protoporphyrinogen IX. Reaction R03220 or R06895. No gene is listed for this step.
(9) Protoporphyrinogen IX <=> Protoporphyrin. Protoporphyrinogen IX + 3 Oxygen <=> Protoporphyrin + 3 Hydrogen peroxide (R03222, EC 1.3.3.4). Catalysed by protoporphyrinogen/coproporphyrinogen III oxidase: GPICK_16425.
(10) Protoporphyrin <=> Heme. Protoporphyrin + Fe2+ <=> Heme + 2 H+ (R00310, EC 4.98.1.1). Catalysed by protoporphyrin/coproporphyrin ferrochelatase: GPICK_00160.

[Pimeloyl-ACP biosynthesis, BioC-BioH pathway, malonyl-ACP => pimeloyl-ACP (module M00572, partly present)]
(1) Malonyl-[acyl-carrier protein] <=> Malonyl-[acp] methyl ester. S-Adenosyl-L-methionine + Malonyl-[acyl-carrier protein] <=> S-Adenosyl-L-homocysteine + Malonyl-[acp] methyl ester (R09543, EC 2.1.1.197). Catalysed by malonyl-CoA O-methyltransferase: GPICK_03625.
(2) Malonyl-[acp] methyl ester <=> 3-Ketoglutaryl-[acp] methyl ester. Malonyl-[acp] methyl ester + Malonyl-[acyl-carrier protein] <=> 3-Ketoglutaryl-[acp] methyl ester + CO2 + Acyl-carrier protein (R10115, EC 2.3.1.179). Catalysed by 3-oxoacyl-[acyl-carrier-protein] synthase II: GPICK_07945, GPICK_15430.
(3) 3-Ketoglutaryl-[acp] methyl ester <=> 3-Hydroxyglutaryl-[acp] methyl ester. 3-Ketoglutaryl-[acp] methyl ester + NADPH + H+ <=> 3-Hydroxyglutaryl-[acp] methyl ester + NADP+ (R10116, EC 1.1.1.100). Catalysed by 3-oxoacyl-[acyl-carrier protein] reductase: GPICK_07935, GPICK_09325, GPICK_15425.
(4) 3-Hydroxyglutaryl-[acp] methyl ester <=> Enoylglutaryl-[acp] methyl ester. 3-Hydroxyglutaryl-[acp] methyl ester <=> Enoylglutaryl-[acp] methyl ester + H2O (R10117, EC 4.2.1.59). Catalysed by 3-hydroxyacyl-[acyl-carrier-protein] dehydratase: GPICK_10490, GPICK_15440.
(5) Enoylglutaryl-[acp] methyl ester <=> Glutaryl-[acp] methyl ester. Enoylglutaryl-[acp] methyl ester + NADPH + H+ <=> Glutaryl-[acp] methyl ester + NADP+ (R10118, EC 1.3.1.10). Catalysed by enoyl-[acyl-carrier protein] reductase I: GPICK_12320.
(6) Glutaryl-[acp] methyl ester <=> 3-Ketopimeloyl-[acp] methyl ester. Glutaryl-[acp] methyl ester + Malonyl-[acyl-carrier protein] <=> 3-Ketopimeloyl-[acp] methyl ester + CO2 + Acyl-carrier protein (R10119, EC 2.3.1.179). Catalysed by 3-oxoacyl-[acyl-carrier-protein] synthase II: GPICK_07945, GPICK_15430.
(7) 3-Ketopimeloyl-[acp] methyl ester <=> 3-Hydroxypimeloyl-[acp] methyl ester. 3-Ketopimeloyl-[acp] methyl ester + NADPH + H+ <=> 3-Hydroxypimeloyl-[acp] methyl ester + NADP+ (R10120, EC 1.1.1.100). Catalysed by 3-oxoacyl-[acyl-carrier protein] reductase: GPICK_07935, GPICK_09325, GPICK_15425.
(8) 3-Hydroxypimeloyl-[acp] methyl ester <=> Enoylpimeloyl-[acp] methyl ester. 3-Hydroxypimeloyl-[acp] methyl ester <=> Enoylpimeloyl-[acp] methyl ester + H2O (R10121, EC 4.2.1.59). Catalysed by 3-hydroxyacyl-[acyl-carrier-protein] dehydratase: GPICK_10490, GPICK_15440.
(9) Enoylpimeloyl-[acp] methyl ester <=> Pimeloyl-[acyl-carrier protein] methyl ester. Enoylpimeloyl-[acp] methyl ester + NADPH + H+ <=> Pimeloyl-[acyl-carrier protein] methyl ester + NADP+ (R10122, EC 1.3.1.10). Catalysed by enoyl-[acyl-carrier protein] reductase I: GPICK_12320.
(10) Pimeloyl-[acyl-carrier protein] methyl ester <=> Pimeloyl-[acyl-carrier protein]. Reaction R09725. No gene is listed for this step.

[Riboflavin biosynthesis, plants and bacteria, GTP => riboflavin/FMN/FAD (module M00125, partly present)]
(1) GTP <=> 2,5-Diamino-6-(5-phospho-D-ribosylamino)pyrimidin-4(3H)-one. GTP + 4 H2O <=> Formate + 2,5-Diamino-6-(5-phospho-D-ribosylamino)pyrimidin-4(3H)-one + 2 Orthophosphate (R00425, EC 3.5.4.25). Catalysed by 3,4-dihydroxy 2-butanone 4-phosphate synthase / GTP cyclohydrolase II: GPICK_08025.
(2) 2,5-Diamino-6-(5-phospho-D-ribosylamino)pyrimidin-4(3H)-one <=> 5-Amino-6-(5'-phosphoribosylamino)uracil. 2,5-Diamino-6-(5-phospho-D-ribosylamino)pyrimidin-4(3H)-one + H2O <=> 5-Amino-6-(5'-phosphoribosylamino)uracil + Ammonia (R03459, EC 3.5.4.26). Catalysed by diaminohydroxyphosphoribosylaminopyrimidine deaminase / 5-amino-6-(5-phosphoribosylamino)uracil reductase: GPICK_08015.
(3) 5-Amino-6-(5'-phosphoribosylamino)uracil <=> 5-Amino-6-(5'-phospho-D-ribitylamino)uracil. 5-Amino-6-(5'-phospho-D-ribitylamino)uracil + NADP+ <=> 5-Amino-6-(5'-phosphoribosylamino)uracil + NADPH + H+ (R03458, EC 1.1.1.193). Catalysed by diaminohydroxyphosphoribosylaminopyrimidine deaminase / 5-amino-6-(5-phosphoribosylamino)uracil reductase: GPICK_08015.
(4) 5-Amino-6-(5'-phospho-D-ribitylamino)uracil <=> 5-Amino-6-(1-D-ribitylamino)uracil. Reaction R07280. No gene is listed for this step.
(5) New starting compound: D-Ribulose 5-phosphate <=> L-3,4-Dihydroxybutan-2-one 4-phosphate. D-Ribulose 5-phosphate <=> L-3,4-Dihydroxybutan-2-one 4-phosphate + Formate (R07281, EC 4.1.99.12). Catalysed by 3,4-dihydroxy 2-butanone 4-phosphate synthase / GTP cyclohydrolase II: GPICK_08025.
(6) 5-Amino-6-(1-D-ribitylamino)uracil + L-3,4-Dihydroxybutan-2-one 4-phosphate <=> 6,7-Dimethyl-8-(D-ribityl)lumazine. 5-Amino-6-(1-D-ribitylamino)uracil + L-3,4-Dihydroxybutan-2-one 4-phosphate <=> 6,7-Dimethyl-8-(D-ribityl)lumazine + 2 H2O + Orthophosphate (R04457, EC 2.5.1.78). Catalysed by 6,7-dimethyl-8-ribityllumazine synthase: ribH (GPICK_08030).
(7) 6,7-Dimethyl-8-(D-ribityl)lumazine <=> Riboflavin. 2 6,7-Dimethyl-8-(D-ribityl)lumazine <=> Riboflavin + 5-Amino-6-(1-D-ribitylamino)uracil (R00066, EC 2.5.1.9). Catalysed by riboflavin synthase: GPICK_08020.
(8) Riboflavin <=> FMN. ATP + Riboflavin <=> ADP + FMN (R00549, EC 2.7.1.26). Catalysed by riboflavin kinase / FMN adenylyltransferase: GPICK_08630.
(9) FMN <=> FAD. ATP + FMN <=> Diphosphate + FAD (R00161, EC 2.7.7.2). Catalysed by riboflavin kinase / FMN adenylyltransferase: GPICK_08630.

[Deoxyribonucleotide biosynthesis, ADP/GDP/CDP/UDP => dATP/dGTP/dCTP/dUTP (module M00053, partly present)]
(1) ADP <=> dADP. dADP + Thioredoxin disulfide + H2O <=> Thioredoxin + ADP (R02017, EC 1.17.4.1). Catalysed by ribonucleoside-diphosphate reductase alpha chain: GPICK_05040, GPICK_06250.
(2) dADP <=> dATP. ATP + dADP <=> ADP + dATP (R01137, EC 2.7.4.6). Catalysed by nucleoside-diphosphate kinase: GPICK_11120.
(3) New starting compound: GDP <=> dGDP. dGDP + Thioredoxin disulfide + H2O <=> GDP + Thioredoxin (R02019, EC 1.17.4.1). Catalysed by ribonucleoside-diphosphate reductase alpha chain: GPICK_05040, GPICK_06250.
(4) dGDP <=> dGTP. ATP + dGDP <=> ADP + dGTP (R01857, EC 2.7.4.6). Catalysed by nucleoside-diphosphate kinase: GPICK_11120.
(5) New starting compound: CDP <=> dCDP. dCDP + Thioredoxin disulfide + H2O <=> Thioredoxin + CDP (R02024, EC 1.17.4.1). Catalysed by ribonucleoside-diphosphate reductase alpha chain: GPICK_05040, GPICK_06250.
(6) dCDP <=> dCTP. ATP + dCDP <=> ADP + dCTP (R02326, EC 2.7.4.6). Catalysed by nucleoside-diphosphate kinase: GPICK_11120.
(7) New starting compound: UDP <=> dUDP. dUDP + Thioredoxin disulfide + H2O <=> Thioredoxin + UDP (R02018, EC 1.17.4.1). Catalysed by ribonucleoside-diphosphate reductase alpha chain: GPICK_05040, GPICK_06250.
(8) dUDP <=> dUTP. ATP + dUDP <=> ADP + dUTP (R02331, EC 2.7.4.6). Catalysed by nucleoside-diphosphate kinase: GPICK_11120.

[KDO2-lipid A biosynthesis, Raetz pathway, LpxL-LpxM type (module M00060, partly present)]
(1) UDP-N-acetyl-alpha-D-glucosamine <=> UDP-3-O-(3-hydroxytetradecanoyl)-N-acetylglucosamine. (3R)-3-Hydroxytetradecanoyl-[acyl-carrier protein] + UDP-N-acetyl-alpha-D-glucosamine <=> Acyl-carrier protein + UDP-3-O-(3-hydroxytetradecanoyl)-N-acetylglucosamine (R04567, EC 2.3.1.129). Catalysed by UDP-N-acetylglucosamine acyltransferase: GPICK_10485, GPICK_12360.
(2) UDP-3-O-(3-hydroxytetradecanoyl)-N-acetylglucosamine <=> UDP-3-O-(3-hydroxytetradecanoyl)-D-glucosamine. UDP-3-O-(3-hydroxytetradecanoyl)-N-acetylglucosamine + H2O <=> UDP-3-O-(3-hydroxytetradecanoyl)-D-glucosamine + Acetate (R04587, EC 3.5.1.108). Catalysed by UDP-3-O-[3-hydroxymyristoyl] N-acetylglucosamine deacetylase: GPICK_03840, GPICK_05200.
(3) UDP-3-O-(3-hydroxytetradecanoyl)-D-glucosamine <=> UDP-2,3-bis(3-hydroxytetradecanoyl)glucosamine. UDP-3-O-(3-hydroxytetradecanoyl)-D-glucosamine + (3R)-3-Hydroxytetradecanoyl-[acyl-carrier protein] <=> UDP-2,3-bis(3-hydroxytetradecanoyl)glucosamine + Acyl-carrier protein (R04550, EC 2.3.1.191). Catalysed by UDP-3-O-[3-hydroxymyristoyl] glucosamine N-acyltransferase: GPICK_10495.
(4) UDP-2,3-bis(3-hydroxytetradecanoyl)glucosamine <=> Lipid X. Reaction R04549. No gene is listed for this step.
(5) UDP-2,3-bis(3-hydroxytetradecanoyl)glucosamine + Lipid X <=> Lipid A disaccharide. UDP-2,3-bis(3-hydroxytetradecanoyl)glucosamine + Lipid X <=> UDP + Lipid A disaccharide (R04606, EC 2.4.1.182). Catalysed by lipid-A-disaccharide synthase: GPICK_10470.
(6) Lipid A disaccharide <=> 2,3,2'3'-Tetrakis(3-hydroxytetradecanoyl)-D-glucosaminyl-1,6-beta-D-glucosamine 1,4'-bisphosphate. ATP + Lipid A disaccharide <=> ADP + 2,3,2'3'-Tetrakis(3-hydroxytetradecanoyl)-D-glucosaminyl-1,6-beta-D-glucosamine 1,4'-bisphosphate (R04657, EC 2.7.1.130). Catalysed by tetraacyldisaccharide 4'-kinase: GPICK_10455.
(7) 2,3,2'3'-Tetrakis(3-hydroxytetradecanoyl)-D-glucosaminyl-1,6-beta-D-glucosamine 1,4'-bisphosphate <=> 3-Deoxy-D-manno-octulosonyl-lipid IV(A). 2,3,2'3'-Tetrakis(3-hydroxytetradecanoyl)-D-glucosaminyl-1,6-beta-D-glucosamine 1,4'-bisphosphate + CMP-3-deoxy-D-manno-octulosonate <=> 3-Deoxy-D-manno-octulosonyl-lipid IV(A) + CMP (R04658, EC 2.4.99.12). Catalysed by 3-deoxy-D-manno-octulosonic-acid transferase: GPICK_10460.
(8) 3-Deoxy-D-manno-octulosonyl-lipid IV(A) <=> KDO2-lipid IVA. 3-Deoxy-D-manno-octulosonyl-lipid IV(A) + CMP-3-deoxy-D-manno-octulosonate <=> KDO2-lipid IVA + CMP (R05074, EC 2.4.99.13). Catalysed by 3-deoxy-D-manno-octulosonic-acid transferase: GPICK_10460.
(9) KDO2-lipid IVA <=> Lauroyl-KDO2-lipid IV(A). Dodecanoyl-[acyl-carrier protein] + KDO2-lipid IVA <=> Lauroyl-KDO2-lipid IV(A) + Acyl-carrier protein (R05146, EC 2.3.1.241). Catalysed by Kdo2-lipid IVA lauroyltransferase/acyltransferase: GPICK_00400, GPICK_15395.
(10) Lauroyl-KDO2-lipid IV(A) <=> KDO2-lipid A. Reaction R05075. No gene is listed for this step.

[C5 isoprenoid biosynthesis, non-mevalonate pathway (module M00096, partly present)]
(1) D-Glyceraldehyde 3-phosphate + Pyruvate <=> 1-Deoxy-D-xylulose 5-phosphate. Pyruvate + D-Glyceraldehyde 3-phosphate <=> 1-Deoxy-D-xylulose 5-phosphate + CO2 (R05636, EC 2.2.1.7). Catalysed by 1-deoxy-D-xylulose-5-phosphate synthase: GPICK_04075, GPICK_07275.
(2) 1-Deoxy-D-xylulose 5-phosphate <=> 2-C-Methyl-D-erythritol 4-phosphate. 2-C-Methyl-D-erythritol 4-phosphate + NADP+ <=> 1-Deoxy-D-xylulose 5-phosphate + NADPH + H+ (R05688, EC 1.1.1.267). Catalysed by 1-deoxy-D-xylulose-5-phosphate reductoisomerase: GPICK_06035.
(3) 2-C-Methyl-D-erythritol 4-phosphate <=> 4-(Cytidine 5'-diphospho)-2-C-methyl-D-erythritol. 2-C-Methyl-D-erythritol 4-phosphate + CTP <=> 4-(Cytidine 5'-diphospho)-2-C-methyl-D-erythritol + Diphosphate (R05633, EC 2.7.7.60). Catalysed by 2-C-methyl-D-erythritol 4-phosphate cytidylyltransferase: GPICK_00295.
(4) 4-(Cytidine 5'-diphospho)-2-C-methyl-D-erythritol <=> 2-Phospho-4-(cytidine 5'-diphospho)-2-C-methyl-D-erythritol. 4-(Cytidine 5'-diphospho)-2-C-methyl-D-erythritol + ATP <=> 2-Phospho-4-(cytidine 5'-diphospho)-2-C-methyl-D-erythritol + ADP (R05634, EC 2.7.1.148). Catalysed by 4-diphosphocytidyl-2-C-methyl-D-erythritol kinase: GPICK_03915.
(5) 2-Phospho-4-(cytidine 5'-diphospho)-2-C-methyl-D-erythritol <=> 2-C-Methyl-D-erythritol 2,4-cyclodiphosphate. 2-Phospho-4-(cytidine 5'-diphospho)-2-C-methyl-D-erythritol <=> 2-C-Methyl-D-erythritol 2,4-cyclodiphosphate + CMP (R05637, EC 4.6.1.12). Catalysed by 2-C-methyl-D-erythritol 2,4-cyclodiphosphate synthase: GPICK_00290.
(6) 2-C-Methyl-D-erythritol 2,4-cyclodiphosphate <=> 1-Hydroxy-2-methyl-2-butenyl 4-diphosphate. 2-C-Methyl-D-erythritol 2,4-cyclodiphosphate + 2 Reduced ferredoxin <=> 1-Hydroxy-2-methyl-2-butenyl 4-diphosphate + H2O + 2 Oxidized ferredoxin (R08689, EC 1.17.7.1). Catalysed by (E)-4-hydroxy-3-methylbut-2-enyl-diphosphate synthase: GPICK_08835. Alternatively: 1-Hydroxy-2-methyl-2-butenyl 4-diphosphate + H2O + Oxidized flavodoxin <=> 2-C-Methyl-D-erythritol 2,4-cyclodiphosphate + Reduced flavodoxin (R10859, EC 1.17.7.3). Catalysed by (E)-4-hydroxy-3-methylbut-2-enyl-diphosphate synthase: GPICK_08835.
(7) 1-Hydroxy-2-methyl-2-butenyl 4-diphosphate <=> Isopentenyl diphosphate. 1-Hydroxy-2-methyl-2-butenyl 4-diphosphate + 2 Reduced ferredoxin + 2 H+ <=> Isopentenyl diphosphate + 2 Oxidized ferredoxin + H2O (R05884, EC 1.17.7.4). Catalysed by 4-hydroxy-3-methylbut-2-en-1-yl diphosphate reductase: GPICK_03740.
(8) Isopentenyl diphosphate <=> Dimethylallyl diphosphate. Reaction R01123. No gene is listed for this step.

[Heme biosynthesis, bacteria, glutamyl-tRNA => coproporphyrin III => heme (module M00926, partly present)]
(1) L-Glutamyl-tRNA(Glu) <=> (S)-4-Amino-5-oxopentanoate. Reaction R04109 (GPICK_14840), as in step 1 of module M00846.
(2) (S)-4-Amino-5-oxopentanoate <=> 5-Aminolevulinate. Reaction R02272 (GPICK_15315), as in step 2 of module M00846.
(3) 5-Aminolevulinate <=> Porphobilinogen. Reaction R00036 (GPICK_01365), as in step 3 of module M00846.
(4) Porphobilinogen <=> Hydroxymethylbilane. Reaction R00084 (GPICK_14845), as in step 4 of module M00846.
(5) Hydroxymethylbilane <=> Uroporphyrinogen III. Reaction R03165 (GPICK_14850), as in step 5 of module M00846.
(6) Uroporphyrinogen III <=> Coproporphyrinogen III. Reaction R03197 (GPICK_00070), as in step 7 of module M00121.
(7) Coproporphyrinogen III <=> Coproporphyrin III. Coproporphyrinogen III + 3 Oxygen <=> Coproporphyrin III + 3 Hydrogen peroxide (R04178, EC 1.3.3.15). Catalysed by protoporphyrinogen/coproporphyrinogen III oxidase: GPICK_16425.
(8) Coproporphyrin III <=> Fe-coproporphyrin III. Fe-coproporphyrin III + 2 H+ <=> Coproporphyrin III + Fe2+ (R11329, EC 4.99.1.9). Catalysed by protoporphyrin/coproporphyrin ferrochelatase: GPICK_00160.
(9) Fe-coproporphyrin III <=> Heme. Reaction R11522. No gene is listed for this step.

[PreQ1 biosynthesis, GTP => 7-Aminomethyl-7-deazaguanine (module M00988, partly present)]
(1) GTP <=> Formamidopyrimidine nucleoside triphosphate. GTP + H2O <=> Formamidopyrimidine nucleoside triphosphate (R00428, EC 3.5.4.16). Catalysed by GTP cyclohydrolase IB: GPICK_14060.
(2) Formamidopyrimidine nucleoside triphosphate <=> 2,5-Diaminopyrimidine nucleoside triphosphate. Formamidopyrimidine nucleoside triphosphate + H2O <=> 2,5-Diaminopyrimidine nucleoside triphosphate + Formate (R05046, EC 3.5.4.16). Catalysed by GTP cyclohydrolase IB: GPICK_14060.
(3) 2,5-Diaminopyrimidine nucleoside triphosphate <=> 2,5-Diamino-6-(5'-triphosphoryl-3',4'-trihydroxy-2'-oxopentyl)-amino-4-oxopyrimidine (R05048, EC 3.5.4.16). Catalysed by GTP cyclohydrolase IB: GPICK_14060.
(4) 2,5-Diamino-6-(5'-triphosphoryl-3',4'-trihydroxy-2'-oxopentyl)-amino-4-oxopyrimidine <=> 7,8-Dihydroneopterin 3'-triphosphate. 7,8-Dihydroneopterin 3'-triphosphate + H2O <=> 2,5-Diamino-6-(5'-triphosphoryl-3',4'-trihydroxy-2'-oxopentyl)-amino-4-oxopyrimidine (R04639, EC 3.5.4.16). Catalysed by GTP cyclohydrolase IB: GPICK_14060.
(5) 7,8-Dihydroneopterin 3'-triphosphate <=> 6-Carboxy-5,6,7,8-tetrahydropterin. 7,8-Dihydroneopterin 3'-triphosphate + H2O <=> 6-Carboxy-5,6,7,8-tetrahydropterin + Acetaldehyde + Triphosphate (R09959, EC 4.1.2.50). Catalysed by 6-pyruvoyltetrahydropterin/6-carboxytetrahydropterin synthase: GPICK_08165.
(6) 6-Carboxy-5,6,7,8-tetrahydropterin <=> 7-Carboxy-7-carbaguanine. 6-Carboxy-5,6,7,8-tetrahydropterin <=> 7-Carboxy-7-carbaguanine + Ammonia (R10002, EC 4.3.99.3). Catalysed by 7-carboxy-7-deazaguanine synthase: GPICK_08170.
(7) 7-Carboxy-7-carbaguanine <=> 7-Cyano-7-carbaguanine. 2 ATP + Ammonia + 7-Carboxy-7-carbaguanine <=> 2 AMP + 2 Diphosphate + 7-Cyano-7-carbaguanine (R09978, EC 6.3.4.20). Catalysed by 7-cyano-7-deazaguanine synthase: GPICK_14065.
(8) 7-Cyano-7-carbaguanine <=> 7-Aminomethyl-7-carbaguanine. Reaction R07605. No gene is listed for this step.

[De novo pyrimidine biosynthesis, glutamine (+ PRPP) => UMP (module M00051, partly present)]
(1) L-Glutamine <=> Carbamoyl phosphate. 2 ATP + L-Glutamine + HCO3- + H2O <=> 2 ADP + Orthophosphate + L-Glutamate + Carbamoyl phosphate (R00575, EC 6.3.5.5). Catalysed by carbamoyl-phosphate synthase large subunit: carB (GPICK_09830); carbamoyl-phosphate synthase small subunit: GPICK_09840.
(2) Carbamoyl phosphate <=> N-Carbamoyl-L-aspartate. Carbamoyl phosphate + L-Aspartate <=> Orthophosphate + N-Carbamoyl-L-aspartate (R01397, EC 2.1.3.2). Catalysed by aspartate carbamoyltransferase catalytic subunit: GPICK_09850.
(3) N-Carbamoyl-L-aspartate <=> (S)-Dihydroorotate. (S)-Dihydroorotate + H2O <=> N-Carbamoyl-L-aspartate (R01993, EC 3.5.2.3). Catalysed by dihydroorotase: GPICK_09845.
(4) (S)-Dihydroorotate <=> Orotate. (S)-Dihydroorotate + NAD+ <=> Orotate + H+ + NADH (R01869, EC 1.3.1.14). Catalysed by dihydroorotate dehydrogenase electron transfer subunit: GPICK_08340; dihydroorotate dehydrogenase (NAD+) catalytic subunit: GPICK_08335.
(5) Orotate + 5-Phospho-alpha-D-ribose 1-diphosphate <=> Orotidine 5'-phosphate. Orotidine 5'-phosphate + Diphosphate <=> Orotate + 5-Phospho-alpha-D-ribose 1-diphosphate (R01870, EC 2.4.2.10). Catalysed by orotate phosphoribosyltransferase: GPICK_08375.
(6) Orotidine 5'-phosphate <=> UMP. Orotidine 5'-phosphate <=> UMP + CO2 (R00965, EC 4.1.1.23). Catalysed by orotidine-5'-phosphate decarboxylase: GPICK_08825.

[Leucine degradation, leucine => acetoacetate + acetyl-CoA (module M00036, partly present)]
(1) L-Leucine <=> 4-Methyl-2-oxopentanoate. L-Leucine + 2-Oxoglutarate <=> 4-Methyl-2-oxopentanoate + L-Glutamate (R01090, EC 2.6.1.42). Catalysed by branched-chain amino acid aminotransferase: GPICK_03895.
(2) 4-Methyl-2-oxopentanoate + Enzyme N6-(lipoyl)lysine => [Dihydrolipoyllysine-residue (2-methylpropanoyl)transferase] S-(3-methylbutanoyl)dihydrolipoyllysine. Reaction R07601 then R07602. No gene is listed for this step.
(3) [Dihydrolipoyllysine-residue (2-methylpropanoyl)transferase] S-(3-methylbutanoyl)dihydrolipoyllysine <=> 3-Methylbutanoyl-CoA + Enzyme N6-(dihydrolipoyl)lysine. Reaction R04097. No gene is listed for this step.
(4) Enzyme N6-(dihydrolipoyl)lysine <=> Enzyme N6-(lipoyl)lysine. Reaction R07618 (GPICK_10090, GPICK_11530), as in step 6 of module M00009.
(5) From the product of step 3: 3-Methylbutanoyl-CoA <=> 3-Methylcrotonyl-CoA. 3-Methylbutanoyl-CoA + FAD <=> 3-Methylcrotonyl-CoA + FADH2 (R04095, EC 1.3.8.4). Catalysed by isovaleryl-CoA dehydrogenase: GPICK_16230.
(6) 3-Methylcrotonyl-CoA <=> 3-Methylglutaconyl-CoA. ATP + 3-Methylcrotonyl-CoA + HCO3- <=> ADP + Orthophosphate + 3-Methylglutaconyl-CoA (R04138, EC 6.4.1.4). Catalysed by 3-methylcrotonyl-CoA carboxylase alpha subunit: GPICK_16215; 3-methylcrotonyl-CoA carboxylase beta subunit: GPICK_16225.
(7) 3-Methylglutaconyl-CoA <=> (S)-3-Hydroxy-3-methylglutaryl-CoA. (S)-3-Hydroxy-3-methylglutaryl-CoA <=> 3-Methylglutaconyl-CoA + H2O (R02085, EC 4.2.1.18). Catalysed by methylglutaconyl-CoA hydratase: GPICK_16220.
(8) (S)-3-Hydroxy-3-methylglutaryl-CoA <=> Acetoacetate. (S)-3-Hydroxy-3-methylglutaryl-CoA <=> Acetyl-CoA + Acetoacetate (R01360, EC 4.1.3.4). Catalysed by hydroxymethylglutaryl-CoA lyase: GPICK_16210.

[Pyrimidine deoxyribonucleotide biosynthesis, UDP => dTTP (module M00938, partly present)]
(1) UDP <=> dUDP. Reaction R02018 (GPICK_05040, GPICK_06250), as in step 7 of module M00053.
(2) dUDP <=> dUTP. Reaction R02331 (GPICK_11120), as in step 8 of module M00053.
(3) dUTP <=> dUMP. dUTP + H2O <=> dUMP + Diphosphate (R02100, EC 3.6.1.23). Catalysed by dUTP diphosphatase: GPICK_07895.
(4) dUMP <=> dTMP. 5,10-Methylenetetrahydrofolate + dUMP + NADPH + H+ <=> Tetrahydrofolate + dTMP + NADP+ (R06613, EC 2.1.1.148). Catalysed by thymidylate synthase (FAD): GPICK_02185.
(5) dTMP <=> dTDP. ATP + dTMP <=> ADP + dTDP (R02094, EC 2.7.4.9). Catalysed by dTMP kinase: GPICK_06845, GPICK_06850, GPICK_10315.
(6) dTDP <=> dTTP. ATP + dTDP <=> ADP + dTTP (R02093, EC 2.7.4.6). Catalysed by nucleoside-diphosphate kinase: GPICK_11120.

[Cobalamin biosynthesis, aerobic, uroporphyrinogen III => precorrin 2 => cobyrinate a,c-diamide (module M00925, partly present)]
(1) Uroporphyrinogen III <=> Precorrin 2. Reaction R03194 (GPICK_14850), as in step 6 of module M00846.
(2) Precorrin 2 <=> Precorrin 3A. S-Adenosyl-L-methionine + Precorrin 2 <=> S-Adenosyl-L-homocysteine + Precorrin 3A + H+ (R03948, EC 2.1.1.130). Catalysed by precorrin-2/cobalt-factor-2 C20-methyltransferase: GPICK_02675.
(3) Precorrin 3A <=> Precorrin 3B. Reaction R05217. No gene is listed for this step.
(4) Precorrin 3B <=> Precorrin 4. Reaction R05180. No gene is listed for this step.
(5) Precorrin 4 <=> Precorrin 5. S-Adenosyl-L-methionine + Precorrin 4 <=> S-Adenosyl-L-homocysteine + Precorrin 5 (R05181, EC 2.1.1.133). Catalysed by precorrin-4/cobalt-precorrin-4 C11-methyltransferase: cbiF.
(6) Precorrin 5 <=> Precorrin 6X. Reaction R05219. No gene is listed for this step.
(7) Precorrin 6X <=> Precorrin 6Y. Reaction R05150. No gene is listed for this step.
(8) Precorrin 6Y <=> Precorrin 8X. 2 S-Adenosyl-L-methionine + Precorrin 6Y <=> 2 S-Adenosyl-L-homocysteine + Precorrin 8X + CO2 (R05149, EC 2.1.1.132). Catalysed by precorrin-6B C5,15-methyltransferase / cobalt-precorrin-6B C5,C15-methyltransferase: GPICK_02670.
(9) Precorrin 8X <=> Hydrogenobyrinate (R05177, EC 5.4.99.61). Catalysed by precorrin-8X/cobalt-precorrin-8 methylmutase: GPICK_02655.
(10) Hydrogenobyrinate <=> Hydrogenobyrinate a,c diamide. Hydrogenobyrinate + 2 L-Glutamine + 2 ATP + 2 H2O <=> Hydrogenobyrinate a,c diamide + 2 Orthophosphate + 2 L-Glutamate + 2 ADP (R05224, EC 6.3.5.9). Catalysed by cobyrinic acid a,c-diamide synthase: GPICK_02625.
(11) Hydrogenobyrinate a,c diamide <=> Cob(II)yrinate a,c diamide. Reaction R05227. No gene is listed for this step.

[Thiamine biosynthesis, prokaryotes, AIR (+ DXP/tyrosine) => TMP/TPP (module M00127, partly present)]
(1) Sulfur-carrier protein <=> Adenylyl-[sulfur-carrier protein]. Reaction R07459. No gene is listed for this step.
(2) Adenylyl-[sulfur-carrier protein] <=> Thiocarboxy-[sulfur-carrier protein]. Reaction R07461. No gene is listed for this step.
(3) New starting compound: L-Tyrosine <=> Iminoglycine. Reaction R10246. No gene is listed for this step.
